Biosynthesis of amino acids - Wolbachia endosymbiont of Cruorifilaria tuberocauda
KEGG pathway wet01230
Organism: Wolbachia endosymbiont of Cruorifilaria tuberocauda (Prokaryotes > Bacteria > Alphaproteobacteria > Wolbachia)
Derived from the reference map by orthology, which does not show that the pathway is active here.
Class: Pathway map

Lysine biosynthesis, succinyl-DAP pathway, aspartate => lysine (module M00016, partly present)
(1) L-Aspartate => 4-Phospho-L-aspartate. ATP + L-Aspartate <=> ADP + 4-Phospho-L-aspartate (R00480, EC 2.7.2.4). Catalysed by aspartate kinase: GOY13_02645.
(2) 4-Phospho-L-aspartate => L-Aspartate 4-semialdehyde. L-Aspartate 4-semialdehyde + Orthophosphate + NADP+ <=> 4-Phospho-L-aspartate + NADPH + H+ (R02291, EC 1.2.1.11). Catalysed by aspartate-semialdehyde dehydrogenase: GOY13_00850.
(3) L-Aspartate 4-semialdehyde => (2S,4S)-4-Hydroxy-2,3,4,5-tetrahydrodipicolinate. L-Aspartate 4-semialdehyde + Pyruvate <=> (2S,4S)-4-Hydroxy-2,3,4,5-tetrahydrodipicolinate + H2O (R10147, EC 4.3.3.7). Catalysed by 4-hydroxy-tetrahydrodipicolinate synthase: GOY13_02915.
(4) (2S,4S)-4-Hydroxy-2,3,4,5-tetrahydrodipicolinate => 2,3,4,5-Tetrahydrodipicolinate. 2,3,4,5-Tetrahydrodipicolinate + NAD+ + H2O <=> (2S,4S)-4-Hydroxy-2,3,4,5-tetrahydrodipicolinate + NADH + H+ (R04198, EC 1.17.1.8). Catalysed by 4-hydroxy-tetrahydrodipicolinate reductase: GOY13_02130. Alternatively: 2,3,4,5-Tetrahydrodipicolinate + NADP+ + H2O <=> (2S,4S)-4-Hydroxy-2,3,4,5-tetrahydrodipicolinate + NADPH + H+ (R04199, EC 1.17.1.8). Catalysed by 4-hydroxy-tetrahydrodipicolinate reductase: GOY13_02130.
(5) 2,3,4,5-Tetrahydrodipicolinate => N-Succinyl-2-L-amino-6-oxoheptanedioate. Succinyl-CoA + 2,3,4,5-Tetrahydrodipicolinate + H2O <=> CoA + N-Succinyl-2-L-amino-6-oxoheptanedioate (R04365, EC 2.3.1.117). Catalysed by 2,3,4,5-tetrahydropyridine-2,6-dicarboxylate N-succinyltransferase: dapD (GOY13_03335).
(6) N-Succinyl-2-L-amino-6-oxoheptanedioate => N-Succinyl-LL-2,6-diaminoheptanedioate. N-Succinyl-LL-2,6-diaminoheptanedioate + 2-Oxoglutarate <=> N-Succinyl-2-L-amino-6-oxoheptanedioate + L-Glutamate (R04475, EC 2.6.1.17). Catalysed by acetylornithine/N-succinyldiaminopimelate aminotransferase: GOY13_00970.
(7) N-Succinyl-LL-2,6-diaminoheptanedioate => LL-2,6-Diaminoheptanedioate. N-Succinyl-LL-2,6-diaminoheptanedioate + H2O <=> Succinate + LL-2,6-Diaminoheptanedioate (R02734, EC 3.5.1.18). Catalysed by succinyl-diaminopimelate desuccinylase: dapE (GOY13_03295).
(8) LL-2,6-Diaminoheptanedioate <=> meso-2,6-Diaminoheptanedioate (R02735, EC 5.1.1.7). Catalysed by diaminopimelate epimerase: dapF (GOY13_02300).
(9) meso-2,6-Diaminoheptanedioate => L-Lysine. Reaction R00451. No gene is listed for this step.

Glycolysis, core module involving three-carbon compounds (module M00002, partly present)
(1) Glycerone phosphate <=> D-Glyceraldehyde 3-phosphate. D-Glyceraldehyde 3-phosphate <=> Glycerone phosphate (R01015, EC 5.3.1.1). Catalysed by triosephosphate isomerase (TIM): GOY13_00425.
(2) D-Glyceraldehyde 3-phosphate <=> 3-Phospho-D-glyceroyl phosphate. D-Glyceraldehyde 3-phosphate + Orthophosphate + NAD+ <=> 3-Phospho-D-glyceroyl phosphate + NADH + H+ (R01061, EC 1.2.1.12). Catalysed by glyceraldehyde 3-phosphate dehydrogenase (phosphorylating): gap (GOY13_02010).
(3) 3-Phospho-D-glyceroyl phosphate <=> 3-Phospho-D-glycerate. ATP + 3-Phospho-D-glycerate <=> ADP + 3-Phospho-D-glyceroyl phosphate (R01512, EC 2.7.2.3). Catalysed by phosphoglycerate kinase: pgk (GOY13_03385).
(4) 3-Phospho-D-glycerate <=> 2-Phospho-D-glycerate. 2-Phospho-D-glycerate <=> 3-Phospho-D-glycerate (R01518, EC 5.4.2.12). Catalysed by 2,3-bisphosphoglycerate-independent phosphoglycerate mutase: GOY13_00640.
(5) 2-Phospho-D-glycerate <=> Phosphoenolpyruvate. 2-Phospho-D-glycerate <=> Phosphoenolpyruvate + H2O (R00658, EC 4.2.1.11). Catalysed by enolase 1/2/3: GOY13_00620.
(6) Phosphoenolpyruvate => Pyruvate. Reaction R00200. No gene is listed for this step.

Pentose phosphate pathway, non-oxidative phase, fructose-6P => ribose-5P (module M00007, partly present)
(1) D-Fructose 6-phosphate + D-Glyceraldehyde 3-phosphate <=> D-Erythrose 4-phosphate + D-Xylulose 5-phosphate (R01067, EC 2.2.1.1). Catalysed by transketolase: tkt (GOY13_02465).
(2) D-Erythrose 4-phosphate + D-Fructose 6-phosphate <=> Sedoheptulose 7-phosphate + D-Glyceraldehyde 3-phosphate. Sedoheptulose 7-phosphate + D-Glyceraldehyde 3-phosphate <=> D-Erythrose 4-phosphate + D-Fructose 6-phosphate (R08575, EC 2.2.1.2). Catalysed by transaldolase: GOY13_03395.
(3) Sedoheptulose 7-phosphate + D-Glyceraldehyde 3-phosphate <=> D-Ribose 5-phosphate + D-Xylulose 5-phosphate (R01641, EC 2.2.1.1). Catalysed by transketolase: tkt.
(4) D-Xylulose 5-phosphate <=> D-Ribulose 5-phosphate. D-Ribulose 5-phosphate <=> D-Xylulose 5-phosphate (R01529, EC 5.1.3.1). Catalysed by ribulose-phosphate 3-epimerase: rpe (GOY13_02710).
(5) D-Ribulose 5-phosphate <=> D-Ribose 5-phosphate. Reaction R01056. No gene is listed for this step.

Further reactions
N-Acetyl-L-glutamate => N-Acetyl-L-glutamate 5-phosphate. ATP + N-Acetyl-L-glutamate <=> ADP + N-Acetyl-L-glutamate 5-phosphate (R02649, EC 2.7.2.8). Catalysed by acetylglutamate kinase: argB (GOY13_00275).
N-Acetyl-L-glutamate 5-semialdehyde => N-Acetylornithine. N-Acetylornithine + 2-Oxoglutarate <=> N-Acetyl-L-glutamate 5-semialdehyde + L-Glutamate (R02283, EC 2.6.1.11). Catalysed by acetylornithine/N-succinyldiaminopimelate aminotransferase: GOY13_00970.
L-Methionine => S-Adenosyl-L-methionine. Orthophosphate + Diphosphate + S-Adenosyl-L-methionine <=> ATP + L-Methionine + H2O (R00177, EC 2.5.1.6). Catalysed by S-adenosylmethionine synthetase: GOY13_02205.
D-Fructose 1,6-bisphosphate <=> D-Glyceraldehyde 3-phosphate. D-Fructose 1,6-bisphosphate <=> Glycerone phosphate + D-Glyceraldehyde 3-phosphate (R01068, EC 4.1.2.13). Catalysed by fructose-bisphosphate aldolase, class I: GOY13_00345.
Phenylpyruvate => L-Phenylalanine. L-Phenylalanine + 2-Oxoglutarate <=> Phenylpyruvate + L-Glutamate (R00694, EC 2.6.1.1). Catalysed by aspartate aminotransferase: GOY13_00550.
3-(4-Hydroxyphenyl)pyruvate => L-Tyrosine. L-Tyrosine + 2-Oxoglutarate <=> 3-(4-Hydroxyphenyl)pyruvate + L-Glutamate (R00734, EC 2.6.1.1). Catalysed by aspartate aminotransferase: GOY13_00550.
D-Ribose 5-phosphate => 5-Phospho-alpha-D-ribose 1-diphosphate. ATP + D-Ribose 5-phosphate <=> AMP + 5-Phospho-alpha-D-ribose 1-diphosphate (R01049, EC 2.7.6.1). Catalysed by ribose-phosphate pyrophosphokinase: prs (GOY13_00690).
L-Aspartate <=> Oxaloacetate. L-Aspartate + 2-Oxoglutarate <=> Oxaloacetate + L-Glutamate (R00355, EC 2.6.1.1). Catalysed by aspartate aminotransferase: GOY13_00550.
L-Glutamate => L-Glutamine. ATP + L-Glutamate + Ammonia <=> ADP + Orthophosphate + L-Glutamine (R00253, EC 6.3.1.2). Catalysed by glutamine synthetase: GOY13_01615.
Glycine <=> L-Serine. 5,10-Methylenetetrahydrofolate + Glycine + H2O <=> Tetrahydrofolate + L-Serine (R00945, EC 2.1.2.1). Catalysed by glycine hydroxymethyltransferase: GOY13_00540.

Modules complete in this genome
PRPP biosynthesis, ribose-5P => PRPP (M00005)
